One subsystem of Ralstonia solanacearum GMI1000 (ModelSEED/ProjectNotebooks), a genome-scale metabolic model of Ralstonia pseudosolanacearum GMI1000: 22 reactions and 26 genes.
The model file names no subsystems; reactions are grouped by the subsystem or pathway that their identifiers have in BiGG, VMH, KEGG or MetaCyc, so a group may be only a fragment of its pathway.

1. L-Valine:2-oxoglutarate aminotransferase, EC 2.6.1.42, 2.6.1.6
   2-Oxoglutarate + L-Valine ⇌ L-Glutamate + 3-Methyl-2-oxobutanoate  (cytosol)
   Genes: peg_4796 or peg_4765 or peg_567

2. L-Leucine:2-oxoglutarate aminotransferase, EC 2.6.1.42, 2.6.1.6, 2.6.1.67
   2-Oxoglutarate + L-Leucine ⇌ L-Glutamate + 4MOP  (cytosol)
   Genes: peg_4796 or peg_4765 or peg_567

3. L-Isoleucine:2-oxoglutarate aminotransferase, EC 2.6.1.42
   2-Oxoglutarate + L-Isoleucine ⇌ L-Glutamate + 3MOP  (cytosol)
   Genes: peg_4796 or peg_4765 or peg_567

4. rxn07434, EC 1.2.4.4
   H+ + 3MOP + TPP → 2-Methyl-1-hydroxybutyl-TPP + CO2  (cytosol)
   Genes: peg_1798 and peg_1797

5. rxn07435, EC 1.2.4.4
   2-Methyl-1-hydroxybutyl-TPP + Lipoamide ⇌ S-(2-Methylbutanoyl)-dihydrolipoamide-E + TPP  (cytosol)
   Genes: peg_1798 and peg_1797

6. rxn07433, EC 1.2.4.4
   3-Methyl-1-hydroxybutyl-TPP + Lipoamide ⇌ S-(3-Methylbutanoyl)-dihydrolipoamide-E + TPP  (cytosol)
   Genes: peg_1798 and peg_1797

7. rxn07432, EC 1.2.4.4
   H+ + TPP + 4MOP → CO2 + 3-Methyl-1-hydroxybutyl-TPP  (cytosol)
   Genes: peg_1798 and peg_1797

8. rxn07431, EC 1.2.4.4
   2-Methyl-1-hydroxypropyl-TPP + Lipoamide ⇌ S-(2-Methylpropionyl)-dihydrolipoamide + TPP  (cytosol)
   Genes: peg_1798 and peg_1797

9. rxn07430, EC 1.2.4.4
   H+ + 3-Methyl-2-oxobutanoate + TPP → CO2 + 2-Methyl-1-hydroxypropyl-TPP  (cytosol)
   Genes: peg_1798 and peg_1797

10. 2-methylpropanoyl-CoA:enzyme N6-(dihydrolipoyl)lysine, EC 2.3.1.168
   Dihydrolipoamide + Isobutyryl-CoA ⇌ CoA + S-(2-Methylpropionyl)-dihydrolipoamide  (cytosol)
   Genes: peg_1799

11. 3-methylbutanoyl-CoA:enzyme N6-(dihydrolipoyl)lysine, EC 2.3.1.168
   Dihydrolipoamide + Isovaleryl-CoA ⇌ CoA + S-(3-Methylbutanoyl)-dihydrolipoamide-E  (cytosol)
   Genes: peg_1799

12. (S)-2-methylbutanoyl-CoA:enzyme N6-(dihydrolipoyl)lysine, EC 2.3.1.168
   Dihydrolipoamide + 2-Methylbutyryl-CoA ⇌ CoA + S-(2-Methylbutanoyl)-dihydrolipoamide-E  (cytosol)
   Genes: peg_1799

13. (2S,3S)-3-hydroxy-2-methylbutanoyl-CoA:NAD+ oxidoreductase, EC 1.1.1.178, 1.1.1.35
   NAD + 2-methyl-3-hydroxy-butyryl-CoA ⇌ NADH + 2-Methylacetoacetyl-CoA + H+  (cytosol)
   Genes: peg_474 or peg_2013 or peg_1759

14. Propanoyl-CoA:acetyl-CoA C-acyltransferase, EC 2.3.1.16, 2.3.1.9
   Acetyl-CoA + Propionyl-CoA ⇌ CoA + 2-Methylacetoacetyl-CoA  (cytosol)
   Genes: peg_475 or peg_1761 or peg_1632 or peg_1637

15. (2S,3S)-3-Hydroxy-2-methylbutanoyl-CoA hydro-liase, EC 4.2.1.17
   2-methyl-3-hydroxy-butyryl-CoA ⇌ Tiglyl-CoA + H2O  (cytosol)
   Genes: peg_474 or peg_476 or peg_2014 or peg_1298 or peg_3475 or peg_1759

16. L-Alanine:3-oxopropanoate aminotransferase, EC 2.6.1.18
   3-Oxo-2-methylpropanoate + L-Alanine ⇌ L-3-Amino-isobutyrate + Pyruvate  (cytosol)
   Genes: peg_4496

17. (S)-3-Hydroxyisobutyryl-CoA hydro-lyase, EC 4.2.1.17
   Methacrylyl-CoA + H2O ⇌ (S)-3-Hydroxyisobutyryl-CoA  (cytosol)
   Genes: peg_474 or peg_476 or peg_4088 or peg_2014 or peg_1298 or peg_3475 or peg_1759

18. (S)-3-Hydroxyisobutyryl-CoA hydrolase, EC 3.1.2.4
   (S)-3-Hydroxyisobutyryl-CoA + H2O → CoA + H+ + 3-Hydroxyisobutyrate  (cytosol)
   Genes: peg_4087

19. (R)-2-Methyl-3-oxopropanoyl-CoA CoA-carbonylmutase, EC 5.4.99.2
   (R)-2-Methyl-3-oxopropanoyl-CoA_C25H36N7O19P3S ⇌ Succinyl-CoA  (cytosol)
   Genes: peg_237

20. 3-Methylbutanoyl-CoA:(acceptor) 2,3-oxidoreductase, EC 1.3.8.4, 1.3.99.10, 1.3.99.3
   FAD + Isovaleryl-CoA ⇌ Dimethylacryloyl-CoA + FADH2  (cytosol)
   Genes: peg_274 or peg_279

21. 3-Methylcrotonoyl-CoA:carbon-dioxide ligase (ADP-forming), EC 6.4.1.4
   Dimethylacryloyl-CoA + ATP + H2CO3 ⇌ ADP + Phosphate + H+ + 3-Methylglutaconyl-CoA  (cytosol)
   Genes: peg_265 or peg_269

22. (S)-3-Hydroxy-3-methylglutaryl-CoA hydro-lyase, EC 4.2.1.18
   HMG-CoA ⇌ H2O + 3-Methylglutaconyl-CoA  (cytosol)
   Genes: peg_267

Genes: peg_4796, peg_4765, peg_567, peg_474, peg_2013, peg_1759, peg_476, peg_2014, peg_1298, peg_3475, peg_4496, peg_4088, peg_4087, peg_1799, peg_237, peg_1798, peg_1797, peg_475, peg_1761, peg_1632, peg_1637, peg_274, peg_279, peg_267, peg_265, peg_269

Subsystem: Valine, leucine and isoleucine degradation